AGORA2 Agrobacterium tumefaciens CCNWGS0286: Drug metabolism
Organism: Agrobacterium tumefaciens CCNWGS0286
9 reactions and 3 genes.

1. Glycerone Phosphate Phosphohydrolase (Fostamatinib), periplasmatic (ALKP_R788epp)
   O2 [periplasm] + R788 (Fostamatinib) [periplasm] => CO2 [periplasm] + H+ [cytosol] + phosphate [cytosol] + R406 [periplasm]

2. Chloramphenicol Microbiota nitroreduction (CAP_NR)
   Chloramphenicol + H+ + NADPH <=> H2O + NADP+ + Nitrosochloramphenicol  (cytosol)
   Genes: 1082932.3.2240.peg

3. Cytochrome Cbb3 oxidase (Ubiquinol), periplasmatic (CCOuqpp)
   4 H+ [cytosol] + 0.5 O2 [cytosol] + Ubiquinol-8 [cytosol] => H2O [cytosol] + 4 H+ [periplasm] + Ubiquinone-8 [cytosol]

4. Clonazepam Microbiota nitroreduction (CZP_NR)
   Clonazepam + 3 H+ + 3 NADPH <=> 7-Aminoclonazepam + 2 H2O + 3 NADP+  (cytosol)
   Genes: 1082932.3.2240.peg

5. Cytidine Deaminase (Gemcitabine) (DFDCYTDD)
   Gemcitabine + H2O + H+ => 2,2-Difluorodeoxyuridine + Ammonium  (cytosol)
   Genes: 1082932.3.3276.peg

6. Cytosine Deaminase (5-Fluorocytosine) (FCSND)
   5-Fluorocytosine + H2O + H+ => 5-Fluorouracil + Ammonium  (cytosol)
   Genes: 1082932.3.1683.peg

7. H+/K+ Gastric/Non-Gastric P-ATPase And ABC ATPase, periplasmatic (HKtpp), EC 3.6.3.10, 3.6.3.12
   ATP [cytosol] + H2O [cytosol] + potassium [periplasm] => ADP [cytosol] + H+ [periplasm] + potassium [cytosol] + phosphate [cytosol]

8. Nitrazepam Microbiota nitroreduction (NZP_NR)
   3 H+ + 3 NADPH + Nitrazepam, Benzalin, Neozepam <=> 7-Amino Nitrozepam + 2 H2O + 3 NADP+  (cytosol)
   Genes: 1082932.3.2240.peg

9. NAD(P) transhydrogenase, periplasmatic (THD2pp), EC 1.6.1.1
   2 H+ [periplasm] + NADH [cytosol] + NADP+ [cytosol] => 2 H+ [cytosol] + NAD+ [cytosol] + NADPH [cytosol]

Genes: 1082932.3.2240.peg, 1082932.3.3276.peg, 1082932.3.1683.peg